Primary bile acid biosynthesis in Ligilactobacillus salivarius
Subsystem of Lactobacillus salivarius strain AH43324 (Tjmoutinho/Lactobacillus), a genome-scale metabolic model of Ligilactobacillus salivarius. It holds 8 reactions and 4 genes.
The model file names no subsystems; reactions are grouped by the subsystem or pathway that their identifiers have in BiGG, VMH, KEGG or MetaCyc, so a group may be only a fragment of its pathway.

reaction | equation | compartment | EC | gene rule | PMID
rxn02796_c: chenodeoxycholoyltaurine amidohydrolase | H2O + Taurochenodeoxycholate ⇌ Taurine + Chenodiol | cytosol | 3.5.1.24, 3.5.1.74 | 1624__SBML_DOTFSBML_DOT__peg_._1239 or 1624__SBML_DOTFSBML_DOT__peg_._819 | -
rxn02015_c: Taurocholate amidohydrolase | H2O + Taurocholate ⇌ Taurine + Cholate | cytosol | 3.5.1.24 | 1624__SBML_DOTFSBML_DOT__peg_._1239 or 1624__SBML_DOTFSBML_DOT__peg_._819 | -
rxn04068_c: Glycocholate amidohydrolase | H2O + Glycocholate ⇌ Glycine + Cholate | cytosol | 3.5.1.24 | 1624__SBML_DOTFSBML_DOT__peg_._1239 or 1624__SBML_DOTFSBML_DOT__peg_._819 | -
rxn02795_c: Glycochenodeoxycholate amidohydrolase | H2O + Glycochenodeoxycholate ⇌ Glycine + Chenodiol | cytosol | 3.5.1.24 | 1624__SBML_DOTFSBML_DOT__peg_._1239 or 1624__SBML_DOTFSBML_DOT__peg_._819 | -
rxn02639_c: 3alpha,7alpha,12alpha-trihydroxy-5beta-cholanoyl-CoA:propanoyl-CoA C-acyltransferase | Propionyl-CoA + Choloyl-CoA ⇌ CoA + 3alpha,7alpha,12alpha-Trihydroxy-5beta-24-oxocholestanoyl-CoA | cytosol | 2.3.1.176 | 1624__SBML_DOTFSBML_DOT__peg_._1236 | -
rxn03289_c: 3alpha,7alpha,12alpha,24-tetrahydroxy-5beta-cholestanoyl-CoA:NAD+ oxidoreductase | NAD + 3alpha,7alpha,12alpha,24-Tetrahydroxy-5beta-cholestanoyl-CoA ⇌ NADH + H+ + 3alpha,7alpha,12alpha-Trihydroxy-5beta-24-oxocholestanoyl-CoA | cytosol | 1.1.1.35 | 1624__SBML_DOTFSBML_DOT__peg_._2227 | -
rxn03287_c: 3alpha,7alpha,24-trihydroxy-5beta-cholestanoyl-CoA:NAD+ oxidoreductase | NAD + 3alpha,7alpha,24-Trihydroxy-5beta-cholestanoyl-CoA ⇌ NADH + H+ + 3alpha,7alpha-Dihydroxy-5beta-24-oxocholestanoyl-CoA | cytosol | 1.1.1.35 | 1624__SBML_DOTFSBML_DOT__peg_._2227 | -
rxn14138_c: Propanoyl-CoA:acetyl-CoA C-acyltransferase | Propionyl-CoA + Chenodeoxycholoyl-CoA ⇌ CoA + 3alpha,7alpha-Dihydroxy-5beta-24-oxocholestanoyl-CoA | cytosol | 2.3.1.176 | 1624__SBML_DOTFSBML_DOT__peg_._1236 | -